Biosynthesis of various plant secondary metabolites - Proteus mirabilis HI4320
KEGG pathway pmr00999
Organism: Proteus mirabilis HI4320 (Prokaryotes > Bacteria > Enterobacteria > Proteus)
The steps and any description are KEGG's general ones. This genome's genes are matched to them by orthology.
Class: Metabolism > Biosynthesis of other secondary metabolites

[Reactions]
  L-Methionine => S-Adenosyl-L-methionine. Orthophosphate + Diphosphate + S-Adenosyl-L-methionine <=> ATP + L-Methionine + H2O (R00177, EC 2.5.1.6). Catalysed by S-adenosylmethionine synthetase: metK (PMI2095).
  3-Dehydroshikimate => 3,5-Dehydroshikimate. 3-Dehydroshikimate + NADP+ <=> 3,5-Dehydroshikimate + NADPH + H+ (R12885, EC 1.1.1.25). Catalysed by shikimate dehydrogenase: aroE (PMI3292).
